ST32125_grampos_2022gapclosed (jeremymchacon/comets_protocols): Folate Metabolism
Organism: an organism or community that the file does not name
14 reactions and 19 genes.
The model file names no subsystems; reactions are grouped by the subsystem or pathway that their identifiers have in BiGG, VMH, KEGG or MetaCyc, so a group may be only a fragment of its pathway.

reaction | equation | compartment | EC | gene rule | PMID
Glycolaldehyde dehydrogenase | Glycolaldehyde + H2O + NAD+ => Glycolate + 2 H+ + NADH | cytosol | 1.2.1.21 | G_ST2767726214 or ST2767726770 or ST2767728782 or ST2767730810 | -
2-amino-4-hydroxy-6-hydroxymethyldihydropteridine diphosphokinase | ATP + 2 Amino 4 hydroxy 6 hydroxymethyl 7 8 dihydropteridine => AMP + H+ + 2 Amino 4 hydroxy 6 hydroxymethyl 7 8 dihydropteridine diphosphate C7H8N5O8P2 | cytosol | - | ST2767726752 | -
Dihydropteroate synthase | 4-Aminobenzoate + 2 Amino 4 hydroxy 6 hydroxymethyl 7 8 dihydropteridine diphosphate C7H8N5O8P2 => Dihydropteroate + Diphosphate | cytosol | 2.5.1.15 | G_ST2767725958 or ST2767726749 | -
Aminomethyltransferase | 5-Formyltetrahydrofolate + H+ => H2O + 5,10-Methenyltetrahydrofolate | cytosol | 2.1.2.10 | ST2767727818 | -
Methenyltetrahydrofolate cyclohydrolase | H2O + 5,10-Methenyltetrahydrofolate <=> 10-Formyltetrahydrofolate + H+ | cytosol | 3.5.4.9 | G_ST2767723642 or ST2767726313 | -
Formyltetrahydrofolate deformylase | 10-Formyltetrahydrofolate + H2O => Formate + H+ + 5,6,7,8-Tetrahydrofolate | cytosol | 3.5.1.10 | G_ST2767727649 or ST2767731149 | -
Glycine Cleavage System | Glycine + NAD+ + 5,6,7,8-Tetrahydrofolate => CO2 + 5,10-Methylenetetrahydrofolate + NADH + Ammonium | cytosol | 2.1.2.10 | G_ST2767725567 or ST2767729867 or (G_ST2767725566 and ST2767728923) | -
Methylenetetrahydrofolate dehydrogenase (NADP) | 5,10-Methylenetetrahydrofolate + NADP+ <=> 5,10-Methenyltetrahydrofolate + NADPH | cytosol | 1.5.1.5 | G_ST2767723642 or ST2767726313 | -
Tetrahydrofolate aminomethyltransferase | H2O + 5,10-Methenyltetrahydrofolate => 5-Formyltetrahydrofolate + H+ | cytosol | 2.1.2.10 | ST2767726287 | -
5 formethyltetrahydrofolate cyclo ligase | 5-Formyltetrahydrofolate + ATP => ADP + 5,10-Methenyltetrahydrofolate + Phosphate | cytosol | 6.3.3.2 | ST2767727818 | -
Methylenetetrahydrofolate dehydrogenase  NAD | 5,10-Methylenetetrahydrofolate + NAD+ => 5,10-Methenyltetrahydrofolate + NADH | cytosol | 1.5.1.15 | G_ST2767723642 or ST2767725066 or ST2767726313 | -
5,10-methylenetetrahydrofolate reductase (NADH) | 2 H+ + 5,10-Methylenetetrahydrofolate + NADH => 5-Methyltetrahydrofolate + NAD+ | cytosol | 1.5.1.20 | ST2767729003 | -
5,10-methylenetetrahydrofolate reductase (NADH) | H+ + 5,10-Methylenetetrahydrofolate + NADH => 5-Methyltetrahydrofolate + NAD+ | cytosol | 1.5.1.20 | ST2767729003 | -
5 10 methylenetetrahydrofolatereductase  NADPH | 2 H+ + 5,10-Methylenetetrahydrofolate + NADPH => 5-Methyltetrahydrofolate + NADP+ | cytosol | 1.5.1.20 | ST2767729003 | -

Genes: G_ST2767725958, ST2767726749, ST2767727818, G_ST2767727649, ST2767731149, G_ST2767726214, ST2767726770, ST2767728782, ST2767730810, G_ST2767725567, ST2767729867, G_ST2767725566, ST2767728923, ST2767726752, G_ST2767723642, ST2767726313, ST2767725066, ST2767729003, ST2767726287